One subsystem of Gut microbiome atlas model msp_0106, a genome-scale metabolic model of Clostridiales bacterium UBA7273 / Firmicutes bacterium CAG:240 (metagenomic species pangenome msp_0106): 15 reactions.
The model file names no subsystems; reactions are grouped by the subsystem or pathway that their identifiers have in BiGG, VMH, KEGG or MetaCyc, so a group may be only a fragment of its pathway.

1. Hexosaminidase, EC 3.2.1.52
   H2O + Chitobiose → 2 N-Acetyl-D-glucosamine  (cytosol)

2. ATP:D-glucosamine phosphotransferase, EC 2.7.1.1, 2.7.1.8
   ATP + GLUM → ADP + D-Glucosamine phosphate  (cytosol)

3. D-Glucosamine-6-phosphate ketol-isomerase(deaminating), EC 3.5.99.6
   H2O + D-Glucosamine phosphate ⇌ NH3 + D-fructose-6-phosphate  (cytosol)

4. D-Glucosamine 1-phosphate 1,6-phosphomutase, EC 5.4.2.10, 5.4.2.2
   D-Glucosamine1-phosphate ⇌ D-Glucosamine phosphate  (cytosol)

5. N-Acetyl-D-glucosamine-6-phosphate amidohydrolase, EC 3.5.1.25
   H2O + N-Acetyl-D-glucosamine 6-phosphate → Acetate + D-Glucosamine phosphate  (cytosol)

6. N-Acetyl-D-glucosamine 6-phosphate 2-epimerase, EC 5.1.3.9
   N-Acetyl-D-glucosamine 6-phosphate ⇌ N-Acetylmannosamine 6-phosphate  (cytosol)

7. Acetyl-CoA:D-glucosamine-1-phosphate N-acetyltransferase, EC 2.3.1.157, 2.3.1.4
   Acetyl-CoA + D-Glucosamine1-phosphate → CoA + H+ + N-Acetyl-D-glucosamine1-phosphate  (cytosol)

8. UTP:N-acetyl-alpha-D-glucosamine-1-phosphate uridylyltransferase, EC 2.7.7.23
   UTP + N-Acetyl-D-glucosamine1-phosphate ⇌ PPi + UDP-N-acetylglucosamine  (cytosol)

9. UDP-N-acetyl-D-glucosamine 2-epimerase, EC 5.1.3.14
   UDP-N-acetylglucosamine ⇌ UDP-N-acetyl-D-mannosamine  (cytosol)

10. rxn01953, EC 3.1.4.-, 5.1.3.14
   H2O + UDP-N-acetyl-D-mannosamine → UDP + N-Acetyl-D-mannosamine  (cytosol)

11. Phosphoenolpyruvate:UDP-N-acetyl-D-glucosamine, EC 2.5.1.7
   UDP-N-acetylglucosamine + Phosphoenolpyruvate ⇌ Phosphate + H+ + UDP-N-acetylglucosamine enolpyruvate  (cytosol)

12. UDP-N-acetylmuramate:NADP+ oxidoreductase, EC 1.1.1.158
   NADH + H+ + UDP-N-acetylglucosamine enolpyruvate → NAD + UDP-MurNAc  (cytosol)

13. UDP-N-acetylmuramate:NADP+ oxidoreductase, EC 1.1.1.158
   NADPH + H+ + UDP-N-acetylglucosamine enolpyruvate → NADP + UDP-MurNAc  (cytosol)

14. NADH:ferricytochrome-b5 oxidoreductase, EC 1.6.2.2
   NADH + H+ + 2 Ferricytochrome b5 → NAD + 2 Ferrocytochrome b5  (cytosol)

15. rxn07476, EC 2.7.8.-
   Undecaprenylphosphate + UDP-L-Ara4FN ⇌ UDP + Undecaprenyl phosphate alpha-L-Ara4FN  (cytosol)

Subsystem: Amino sugar and nucleotide sugar metabolism